Cardiolipin Biosynthesis CL(13:0/i-15:0/20:0/i-24:0) (SMP0197835)

Organism: Homo sapiens
Category: Metabolite Pathway / Metabolic

Description
Cardiolipin (CL) is an important component of the inner mitochondrial membrane where it constitutes about 20% of the total lipid composition. It is essential for the optimal function of numerous enzymes that are involved in mitochondrial energy metabolism (Wikipedia). Cardiolipin biosynthesis occurs mainly in the mitochondria, but there also exists an alternative synthesis route for CDP-diacylglycerol that takes place in the endoplasmic reticulum. This second route may supplement this pathway. All membrane-localized enzymes are coloured dark green in the image. First, dihydroxyacetone phosphate (or glycerone phosphate) from glycolysis is used by the cytosolic enzyme glycerol-3-phosphate dehydrogenase [NAD(+)] to synthesize sn-glycerol 3-phosphate. Second, the mitochondrial outer membrane enzyme glycerol-3-phosphate acyltransferase esterifies an acyl-group to the sn-1 position of sn-glycerol 3-phosphate to form 1-acyl-sn-glycerol 3-phosphate (lysophosphatidic acid or LPA). Third, the enzyme 1-acyl-sn-glycerol-3-phosphate acyltransferase converts LPA into phosphatidic acid (PA or 1,2-diacyl-sn-glycerol 3-phosphate) by esterifying an acyl-group to the sn-2 position of the glycerol backbone. PA is then transferred to the inner mitochondrial membrane to continue cardiolipin synthesis. Fourth, magnesium-dependent phosphatidate cytidylyltransferase catalyzes the conversion of PA into CDP-diacylglycerol. Fifth, CDP-diacylglycerol--glycerol-3-phosphate 3-phosphatidyltransferase synthesizes phosphatidylglycerophosphate (PGP). Sixth, phosphatidylglycerophosphatase and protein-tyrosine phosphatase dephosphorylates PGP to form phosphatidylglycerol (PG). Last, cardiolipin synthase catalyzes the synthesis of cardiolipin by transferring a phosphatidyl group from a second CDP-diacylglycerol to PG. It requires a divalent metal cation cofactor.

References
PMID 16678169, PMID 21173190, PMID 22409430, PMID 16460752, PMID 24549054, PMID 7772607, PMID 14702039, PMID 17974005